One subsystem of Oscillatoria-nigro-viridis (paromita98/RECONSTRUCTION-OF-GENOME-SCALE-METABOLIC-MODEL), a genome-scale metabolic model of an organism or community that the file does not name: 19 reactions and 9 genes.

- NADP + Precorrin 6B <-> H+ + NADPH + Precorrin 6A in the cytosol. precorrin-6Y:NADP+ oxidoreductase (EC 1.3.1.54), no gene assigned.
- 2 H+ + Acetate + S-Adenosyl-homocysteine + Precorrin 6A -> H2O + S-Adenosyl-L-methionine + Precorrin 5 in the cytosol. Precorrin 5 <=> Precorrin 6X (EC 2.1.1.152), no gene assigned.
- 2 S-Adenosyl-L-methionine + UroporphyrinogenIII <-> H+ + 2 S-Adenosyl-homocysteine + Precorrin 2 in the cytosol. S-Adenosyl-L-methionine:uroporphyrin-III C-methyltransferase (EC 2.1.1.107), no gene assigned.
- S-Adenosyl-L-methionine + Precorrin 2 <-> H+ + S-Adenosyl-homocysteine + Precorrin 3A in the cytosol. S-Adenosyl-L-methionine:precorrin-4 C20-methyltransferase (EC 2.1.1.130), no gene assigned.
- 2 S-Adenosyl-L-methionine + Precorrin 6B <-> 2 H+ + CO2 + 2 S-Adenosyl-homocysteine + Precorrin 8 in the cytosol. S-Adenosyl-L-methionine:1-precorrin-6Y C5,15-methyltransferase (C-12-decarboxylating) (EC 2.1.1.132), encoded by NC_019729_1_5645015_5646202.
- S-Adenosyl-L-methionine + Precorrin 3B <-> 2 H+ + S-Adenosyl-homocysteine + Precorrin 4 in the cytosol. S-Adenosyl-L-methionine:precorrin-3B C17-methyltransferase (EC 2.1.1.131), encoded by NC_019729_1_4925204_4925950.
- S-Adenosyl-L-methionine + Precorrin 4 <-> H+ + S-Adenosyl-homocysteine + Precorrin 5 in the cytosol. S-adenosyl-L-methionine:precorrin-4 C11 methyltransferase (EC 2.1.1.133), no gene assigned.
- S-Adenosyl-L-methionine + Cobalt-precorrin 3 <-> S-Adenosyl-homocysteine + Cobalt-precorrin 4 in the cytosol. precorrin-3B C17-methyltransferase (EC 2.1.1.131), encoded by NC_019729_1_4925204_4925950.
- 2 S-Adenosyl-L-methionine + Cobalt-precorrin 6B <-> H+ + CO2 + 2 S-Adenosyl-homocysteine + Cobalt-precorrin 8 in the cytosol. precorrin-6Y C5,15-methyltransferase (decarboxylating) (EC 2.1.1.132), encoded by NC_019729_1_5645015_5646202.
- S-Adenosyl-L-methionine + UroporphyrinogenIII <-> H+ + S-Adenosyl-homocysteine + Precorrin 1 in the cytosol. S-adenosyl-L-methionine:uroporphyrinogen-III C-methyltransferase (EC 2.1.1.107), no gene assigned.
- S-Adenosyl-L-methionine + Precorrin 1 <-> S-Adenosyl-homocysteine + Precorrin 2 in the cytosol. S-adenosyl-L-methionine:precorrin-1 C-methyltransferase (EC 2.1.1.107), no gene assigned.
- Cobalt-precorrin 8 -> Cobyrinate in the cytosol. precorrin-8X methylmutase (EC 5.4.99.61, 5.4.1.2), encoded by NC_019729_1_2736650_2737207.
- S-Adenosyl-L-methionine + Cobalt-precorrin 4 -> H+ + S-Adenosyl-homocysteine + Cobalt-precorrin 5 in the cytosol. cobalt-precorrin-4 methyltransferase (EC 2.1.1.133), no gene assigned.
- 3 H+ + Precorrin 8 <-> Hydrogenobyrinate in the cytosol. Precorrin 8X 11,12-methylmutase (EC 5.4.99.61, 5.4.1.2), encoded by NC_019729_1_2736650_2737207.
- 2 H2O + 2 ATP + 2 L-Glutamine + Hydrogenobyrinate -> 2 Phosphate + 2 H+ + 2 ADP + 2 L-Glutamate + Hydrogenobyrinate diamide in the cytosol. rxn06887 (EC 6.3.5.9), encoded by NC_019729_1_3291651_3292976.
- H2O + ATP + Co2+ + Hydrogenobyrinate diamide <-> Phosphate + 5 H+ + ADP + Cob(II)yrinate diamide in the cytosol. hydrogenobyrinic-acid-a,c-diamide:cobalt cobalt-ligase (ADP-forming) (EC 6.6.1.2), encoded by (NC_019729_1_2940325_2939420 or NC_019729_1_3378036_3378935) and (NC_019729_1_490686_494591 or NC_019729_1_4923944_4920063 or NC_019729_1_5610455_5614447).
- 2 H+ + O2 + NADH + Precorrin 3A -> H2O + NAD + Precorrin 3B in the cytosol. precorrin-3A,NADH:oxygen oxidoreductase (20-hydroxylating) (EC 1.14.13.83), no gene assigned.
- S-Adenosyl-L-methionine + Cobalt-precorrin 6B -> CO2 + S-Adenosyl-homocysteine + Cobalt-precorrin 7 in the cytosol. rxn07588 (EC 2.1.1.132), encoded by NC_019729_1_5645015_5646202.
- H+ + NADPH + Cobalt-precorrin 6 <-> NADP + Cobalt-precorrin 6B in the cytosol. precorrin-6A reductase (EC 1.3.1.54), no gene assigned.

Subsystem: cob(II)yrinate a,c-diamide biosynthesis II (late cobalt incorporation)